ST32123_grampos_2022gapclosed (jeremymchacon/comets_protocols): Redox Metabolism
Organism: an organism or community that the file does not name
8 reactions and 13 genes.
The model file names no subsystems; reactions are grouped by the subsystem or pathway that their identifiers have in BiGG, VMH, KEGG or MetaCyc, so a group may be only a fragment of its pathway.

1. BMNMSHS
   Mycothiol (reduced) + Bimane → 2 H+ + Bimane conjugated mycothiol (mtb)  (cytosol)

2. Cys-1D-myo-inositol 2-deoxy-D-glucopyranoside synthase (CIGAMS)
   ATP + L-Cysteine + 1D-myo-inositol 2-deoxy-D-glucopyranoside → AMP + 2 H+ + Diphosphate + Cys-1D-myo-inositol 2-deoxy-D-glucopyranoside  (cytosol)
   Genes: ST2782288502

3. CYTBD2
   2 H+ [cytosol] + Menaquinol 8 [cytosol] + 0.5 O2 [cytosol] → H2O [cytosol] + Menaquinone 8 [cytosol] + 2 H+ [extracellular space]
   Genes: G_ST2782290971 and ST2782290972 and ST2782290973

4. Formyl coa hydrolase (FCOAH2), EC 3.1.2.10
   Formyl-CoA + H2O → Coenzyme A + Formate + H+  (cytosol)
   Genes: ST2782294014

5. MYCTR
   Nicotinamide adenine dinucleotide phosphate + 2 Mycothiol (reduced) ⇌ H+ + Nicotinamide adenine dinucleotide phosphate - reduced + Mycothiol (oxidized - dimer)  (cytosol)
   Genes: ST2782294565

6. MYCTR2
   Oxidized glutathione + 2 Mycothiol (reduced) ⇌ 2 Reduced glutathione + Mycothiol (oxidized - dimer)  (cytosol)
   Genes: ST2782294565

7. Peroxidase (multiple substrates) (PRDX), EC 1.11.1.7
   Hydrogen peroxide + Methanol → Formaldehyde + 2 H2O  (cytosol)
   Genes: ST2782293170

8. Aldehyde dehydrogenase  formaldehyde  NAD (ALDD1), EC 1.2.1.46
   Formaldehyde + H2O + Nicotinamide adenine dinucleotide → Formate + 2 H+ + Nicotinamide adenine dinucleotide - reduced  (cytosol)
   Genes: G_ST2782286995 or ST2782288689 or ST2782291417 or ST2782291924 or ST2782291965 or ST2782294304